Cardiolipin Biosynthesis CL(i-13:0/i-21:0/i-14:0/i-22:0) (SMP0060001, PW060947)

Organism: Homo sapiens
Category: Disease

Reactions
1. NADH + Dihydroxyacetone phosphate + Hydrogen Ion => NAD + Glycerol 3-phosphate; enzyme: Glycerol-3-phosphate dehydrogenase [NAD(+)], cytoplasmic (GPD1)
2. Isotridecanoyl-CoA + Glycerol 3-phosphate => Coenzyme A + LPA(i-13:0/0:0); enzyme: Glycerol-3-phosphate acyltransferase 1, mitochondrial (GPAM)
3. LPA(i-13:0/0:0) + Isoheneicosanoyl-CoA => Coenzyme A + PA(i-13:0/i-21:0); enzyme: 1-acyl-sn-glycerol-3-phosphate acyltransferase epsilon (AGPAT5)
4. Cytidine triphosphate + PA(i-13:0/i-21:0) => CDP-DG(i-13:0/i-21:0) + Pyrophosphate; enzyme: Phosphatidate cytidylyltransferase 2 (CDS2); EC 2.7.7.41
5. CDP-DG(i-13:0/i-21:0) + Glycerol 3-phosphate => Cytidine monophosphate + PGP(i-13:0/i-21:0); enzyme: CDP-diacylglycerol--glycerol-3-phosphate 3-phosphatidyltransferase, mitochondrial (PGS1); EC 2.7.8.5
6. PGP(i-13:0/i-21:0) + Water => PG(i-13:0/i-21:0) + Phosphate; enzyme: Phosphatidylglycerophosphatase and protein-tyrosine phosphatase 1 (PTPMT1)
7. PG(i-13:0/i-21:0) + CDP-DG(i-14:0/i-22:0) => Cytidine monophosphate + CL(i-13:0/i-21:0/i-14:0/i-22:0); enzyme: Cardiolipin synthase (CRLS1)

Linked pathways
Glycolysis via Dihydroxyacetone phosphate

Proteins
Phosphatidate cytidylyltransferase 2 (CDS2, O95674); Cardiolipin synthase (CRLS1, Q9UJA2); CDP-diacylglycerol--glycerol-3-phosphate 3-phosphatidyltransferase, mitochondrial (PGS1, Q32NB8); Glycerol-3-phosphate acyltransferase 1, mitochondrial (GPAM, Q9HCL2); Glycerol-3-phosphate dehydrogenase [NAD(+)], cytoplasmic (GPD1, P21695); Phosphatidylglycerophosphatase and protein-tyrosine phosphatase 1 (PTPMT1, Q8WUK0); 1-acyl-sn-glycerol-3-phosphate acyltransferase epsilon (AGPAT5, Q9NUQ2)

Metabolites
CDP-DG(i-13:0/i-21:0); CDP-DG(i-14:0/i-22:0); CL(i-13:0/i-21:0/i-14:0/i-22:0); Coenzyme A; Cytidine monophosphate; Cytidine triphosphate; Dihydroxyacetone phosphate; Glycerol 3-phosphate; Hydrogen Ion; Isoheneicosanoyl-CoA; Isotridecanoyl-CoA; LPA(i-13:0/0:0); NAD; NADH; PA(i-13:0/i-21:0); PG(i-13:0/i-21:0); PGP(i-13:0/i-21:0); Phosphate; Pyrophosphate; Water

Summary
Cardiolipin (CL) is an important component of the inner mitochondrial membrane where it constitutes about 20% of the total lipid composition. It is essential for the optimal function of numerous enzymes that are involved in mitochondrial energy metabolism. (Wikipedia) Cardiolipin biosynthesis occurs mainly in the mitochondria, but there also exists an alternative synthesis route for CDP-diacylglycerol that takes place in the endoplasmic reticulum. This second route may supplement this pathway. All membrane-localized enzymes are coloured dark green in the image. First, dihydroxyacetone phosphate (or glycerone phosphate) from glycolysis is used by the cytosolic enzyme glycerol-3-phosphate dehydrogenase [NAD(+)] to synthesize sn-glycerol 3-phosphate. Second, the mitochondrial outer membrane enzyme glycerol-3-phosphate acyltransferase esterifies an acyl-group to the sn-1 position of sn-glycerol 3-phosphate to form 1-acyl-sn-glycerol 3-phosphate (lysophosphatidic acid or LPA). Third, the enzyme 1-acyl-sn-glycerol-3-phosphate acyltransferase converts LPA into phosphatidic acid (PA or 1,2-diacyl-sn-glycerol 3-phosphate) by esterifying an acyl-group to the sn-2 position of the glycerol backbone. PA is then transferred to the inner mitochondrial membrane to continue cardiolipin synthesis. Fourth, magnesium-dependent phosphatidate cytidylyltransferase catalyzes the conversion of PA into CDP-diacylglycerol. Fifth, CDP-diacylglycerol--glycerol-3-phosphate 3-phosphatidyltransferase synthesizes phosphatidylglycerophosphate (PGP). Sixth, phosphatidylglycerophosphatase and protein-tyrosine phosphatase dephosphorylates PGP to form phosphatidylglycerol (PG). Last, cardiolipin synthase catalyzes the synthesis of cardiolipin by transferring a phosphatidyl group from a second CDP-diacylglycerol to PG. It requires a divalent metal cation cofactor. Newly synthesized cardiolipins undergo remodeling, a process carried out by the enzyme tafazzin. A mutated tafazzin gene disrupts this post-synthetic remodeling and causes Barth syndrome (BTHS), an X-linked human disease (PMID: 16973164). BTHS patients seem to lack acyl specificity and consequently, many potential cardiolipin species can exist (PMID: 16226238).

References
PMID 16678169, PMID 21173190, PMID 22409430, PMID 18238778, PMID 16460752, PMID 24549054, PMID 7772607, PMID 14702039, PMID 17974005